Lactobacillus rhamnosus strain 769_LRHA (Tjmoutinho/Lactobacillus): Phenylalanine metabolism
Organism: Lacticaseibacillus rhamnosus
3 reactions and 6 genes.
The model file names no subsystems; reactions are grouped by the subsystem or pathway that their identifiers have in BiGG, VMH, KEGG or MetaCyc, so a group may be only a fragment of its pathway.

- H2O + H+ + 2-Phenylacetamide <-> NH3 + PACT in the cytosol. 2-phenylacetamide amidohydrolase (EC 3.5.1.4), encoded by 47715__SBML_DOToSBML_DOT__peg_._1448.
- NAD + CoA + Acetaldehyde <-> NADH + Acetyl-CoA + H+ in the cytosol. acetaldehyde:NAD+ oxidoreductase (CoA-acetylating) (EC 1.2.1.10), encoded by 47715__SBML_DOToSBML_DOT__peg_._846.
- 2-Oxoglutarate + L-Phenylalanine <-> L-Glutamate + Phenylpyruvate in the cytosol. L-Phenylalanine:2-oxoglutarate aminotransferase (EC 2.6.1.1, 2.6.1.5, 2.6.1.57), encoded by (47715__SBML_DOToSBML_DOT__peg_._859 or 47715__SBML_DOToSBML_DOT__peg_._928) or (47715__SBML_DOToSBML_DOT__peg_._1208 or 47715__SBML_DOToSBML_DOT__peg_._561).